Valine, leucine and isoleucine biosynthesis in Corynebacterium imitans
Subsystem of 156978.6 (emmamglass/ProbioticsAndWomensHealth), a genome-scale metabolic model of Corynebacterium imitans. It holds 17 reactions and 9 genes.
The model file names no subsystems; reactions are grouped by the subsystem or pathway that their identifiers have in BiGG, VMH, KEGG or MetaCyc, so a group may be only a fragment of its pathway.
Gene identifiers with a prefix, such as cii:CIMIT_05270, appear to be sequence matches in KEGG and can belong to other species.

- 2 Pyruvate + H+ → CO2 + (2S)-2-hydroxy-2-methyl-3-oxobutanoate in the cytosol. (S)-2-acetolactate pyruvate-lyase (carboxylating) (EC 2.2.1.6, 4.1.3.18), encoded by cii:CIMIT_05270 or cii:CIMIT_05275.
- NADPH + H+ + (2S)-2-hydroxy-2-methyl-3-oxobutanoate ⇌ NADP + (2R)-2,3-dihydroxy-3-methylbutanoate in the cytosol. (R)-2,3-Dihydroxy-3-methylbutanoate:NADP+ oxidoreductase (isomerizing) (EC 1.1.1.86), encoded by cii:CIMIT_05280.
- (2R)-2,3-dihydroxy-3-methylbutanoate → H2O + 3-Methyl-2-oxobutanoate in the cytosol. (R)-2,3-Dihydroxy-3-methylbutanoate hydro-lyase (EC 4.2.1.9), encoded by cii:CIMIT_05250.
- H2O + Acetyl-CoA + 3-Methyl-2-oxobutanoate → 2-Isopropylmalate + CoA + H+ in the cytosol. 2-Isopropylmalate Synthase (EC 2.3.3.13, 4.1.3.12), encoded by cii:CIMIT_00795.
- 2-Isopropylmalate ⇌ 2-Isopropylmaleate + H2O in the cytosol. Isopropylmalate Isomerase (EC 4.2.1.33), encoded by cii:CIMIT_05420 or cii:CIMIT_05425.
- 3-Isopropylmalate ⇌ H2O + 2-Isopropylmaleate in the cytosol. Isopropylmalate Isomerase (EC 4.2.1.33), encoded by cii:CIMIT_05420 or cii:CIMIT_05425.
- Pyruvate + L-Valine ⇌ L-Alanine + 3-Methyl-2-oxobutanoate in the cytosol. Valine--Pyruvate Aminotransferase (EC 2.6.1.66), encoded by cii:CIMIT_10805.
- (2S)-2-hydroxy-2-methyl-3-oxobutanoate ⇌ 2-Oxo-3-hydroxyisovalerate in the cytosol. (S)-2-Acetolactate methylmutase (EC 1.1.1.86, 5.4.99.3), encoded by cii:CIMIT_05280.
- NADP + 2,3-Dihydroxy-isovalerate ⇌ NADPH + H+ + 2-Oxo-3-hydroxyisovalerate in the cytosol. (R)-2,3-Dihydroxy-3-methylbutanoate:NADP+ oxidoreductase (EC 1.1.1.86), encoded by cii:CIMIT_05280.
- D-Citramalate ⇌ H2O + Citraconate in the cytosol. (R)-2-Methylmalate Hydro-Lyase (EC 4.2.1.35), encoded by cii:CIMIT_05420 or cii:CIMIT_05425.
- Citraconate + H2O ⇌ D-erythro-3-Methylmalate in the cytosol. 2-methylmaleate hydratase, encoded by cii:CIMIT_05420 or cii:CIMIT_05425.
- NAD + D-erythro-3-Methylmalate → NADH + CO2 + 2-Oxobutyrate in the cytosol. (2R,3S)-3-methylmalate:NAD+ oxidoreductase (EC 1.1.1.85), encoded by cii:CIMIT_05315.
- Pyruvate + H+ + 2-Oxobutyrate ⇌ CO2 + 2-Aceto-2-hydroxybutanoate in the cytosol. Acetolactate Synthase (EC 2.2.1.6), encoded by cii:CIMIT_05270 or cii:CIMIT_05275.
- 2-Aceto-2-hydroxybutanoate ⇌ (R)-3-Hydroxy-3-methyl-2-oxopentanoate in the cytosol. (S)-2-Aceto-2-hydroxybutanoate:NADP+ oxidoreductase (isomerizing) (EC 1.1.1.86, 5.4.99.3), encoded by cii:CIMIT_05280.
- NADP + 2,3-Dihydroxy-3-methylvalerate ⇌ NADPH + H+ + (R)-3-Hydroxy-3-methyl-2-oxopentanoate in the cytosol. (R)-2,3-Dihydroxy-3-methylpentanoate:NADP+ oxidoreductase (EC 1.1.1.86), encoded by cii:CIMIT_05280.
- 2,3-Dihydroxy-3-methylvalerate → H2O + 3MOP in the cytosol. Dihydroxy-Acid Dehydratase (EC 4.2.1.9), encoded by cii:CIMIT_05250.
- NAD + 3-Isopropylmalate ⇌ 2-isopropyl-3-oxosuccinate + NADH + H+ in the cytosol. (2R,3S)-3-isopropylmalate:NAD+ oxidoreductase (EC 1.1.1.85), encoded by cii:CIMIT_05315.

Genes: cii:CIMIT_00795, cii:CIMIT_05270, cii:CIMIT_05275, cii:CIMIT_05420, cii:CIMIT_05425, cii:CIMIT_05250, cii:CIMIT_05280, cii:CIMIT_10805, cii:CIMIT_05315